One subsystem of Lactobacillus salivarius strain KLA002 (Tjmoutinho/Lactobacillus), a genome-scale metabolic model of Ligilactobacillus salivarius: 6 reactions and 6 genes.
The model file names no subsystems; reactions are grouped by the subsystem or pathway that their identifiers have in BiGG, VMH, KEGG or MetaCyc, so a group may be only a fragment of its pathway.

1. ATP:alpha-D-glucose-1-phosphate adenylyltransferase, EC 2.7.7.27
   ATP + Glucose-1-phosphate <=> PPi + ADPglucose  (cytosol)
   Genes: 1624__SBML_DOTTSBML_DOT__peg_._123 and 1624__SBML_DOTTSBML_DOT__peg_._124

2. alpha,alpha-Trehalose:orthophosphate beta-D-glucosyltransferase, EC 2.4.1.64
   Phosphate + TRHL <=> D-Glucose + beta-D-Glucose 1-phosphate  (cytosol)
   Genes: 1624__SBML_DOTTSBML_DOT__peg_._111

3. Maltose:phosphate 1-beta-D-glucosyltransferase, EC 2.4.1.8
   Phosphate + Maltose <=> D-Glucose + beta-D-Glucose 1-phosphate  (cytosol)
   Genes: 1624__SBML_DOTTSBML_DOT__peg_._111

4. alpha,alpha-Trehalose-6-phosphate phosphoglucohydrolase, EC 3.2.1.122, 3.2.1.93
   H2O + Trehalose 6-phosphate <=> D-Glucose + D-glucose-6-phosphate  (cytosol)
   Genes: 1624__SBML_DOTTSBML_DOT__peg_._1163

5. beta-D-Glucose 1-phosphate 1,6-phosphomutase, EC 5.4.2.6
   beta-D-Glucose 1-phosphate <=> beta-D-Glucose 6-phosphate  (cytosol)
   Genes: 1624__SBML_DOTTSBML_DOT__peg_._110 or 1624__SBML_DOTTSBML_DOT__peg_._110

6. 3-phospho-D-glyceroyl-phosphate:alpha-D-glucose-1-phosphate 6-phosphotransferase, EC 2.7.1.106
   H+ + Glucose-1-phosphate + 1,3-Bisphospho-D-glycerate <=> 3-Phosphoglycerate + alpha-D-glucose-1,6-biphosphate  (cytosol)
   Genes: 1624__SBML_DOTTSBML_DOT__peg_._917

Genes: 1624__SBML_DOTTSBML_DOT__peg_._123, 1624__SBML_DOTTSBML_DOT__peg_._124, 1624__SBML_DOTTSBML_DOT__peg_._111, 1624__SBML_DOTTSBML_DOT__peg_._917, 1624__SBML_DOTTSBML_DOT__peg_._110, 1624__SBML_DOTTSBML_DOT__peg_._1163

Subsystem: Starch and sucrose metabolism